# Nucleotide metabolism - Paucibacter sp. KCTC 42545
KEGG pathway pkt01232
Organism: Paucibacter sp. KCTC 42545 (Prokaryotes > Bacteria > Betaproteobacteria > Roseateles)
Derived from the reference map by orthology, which does not show that the pathway is active here.
Only part of this genome's gene assignments is listed here.
Class: Pathway map

## Deoxyribonucleotide biosynthesis, ADP/GDP/CDP/UDP => dATP/dGTP/dCTP/dUTP (module M00053, complete in this genome)
1) ADP => dADP. dADP + Thioredoxin disulfide + H2O <=> Thioredoxin + ADP (R02017, EC 1.17.4.1). Catalysed by ribonucleoside-diphosphate reductase alpha chain: AT984_14335, AT984_15545; ribonucleoside-diphosphate reductase beta chain: AT984_14330.
2) dADP <=> dATP. ATP + dADP <=> ADP + dATP (R01137, EC 2.7.4.6). Catalysed by nucleoside-diphosphate kinase: AT984_12595.
3) New starting compound: GDP => dGDP. dGDP + Thioredoxin disulfide + H2O <=> GDP + Thioredoxin (R02019, EC 1.17.4.1). Catalysed by ribonucleoside-diphosphate reductase alpha chain: AT984_14335, AT984_15545; ribonucleoside-diphosphate reductase beta chain: AT984_14330.
4) dGDP <=> dGTP. ATP + dGDP <=> ADP + dGTP (R01857, EC 2.7.4.6). Catalysed by nucleoside-diphosphate kinase: AT984_12595.
5) New starting compound: CDP => dCDP. dCDP + Thioredoxin disulfide + H2O <=> Thioredoxin + CDP (R02024, EC 1.17.4.1). Catalysed by ribonucleoside-diphosphate reductase alpha chain: AT984_14335, AT984_15545; ribonucleoside-diphosphate reductase beta chain: AT984_14330.
6) dCDP <=> dCTP. ATP + dCDP <=> ADP + dCTP (R02326, EC 2.7.4.6). Catalysed by nucleoside-diphosphate kinase: AT984_12595.
7) New starting compound: UDP <=> dUDP. dUDP + Thioredoxin disulfide + H2O <=> Thioredoxin + UDP (R02018, EC 1.17.4.1). Catalysed by ribonucleoside-diphosphate reductase alpha chain: AT984_14335, AT984_15545; ribonucleoside-diphosphate reductase beta chain: AT984_14330.
8) dUDP <=> dUTP. ATP + dUDP <=> ADP + dUTP (R02331, EC 2.7.4.6). Catalysed by nucleoside-diphosphate kinase: AT984_12595.

## Pyrimidine deoxyribonucleotide biosynthesis, UDP => dTTP (module M00938, complete in this genome)
1) UDP <=> dUDP. Reaction R02018 (AT984_14335, AT984_15545, AT984_14330), as in step 7 of module M00053.
2) dUDP <=> dUTP. Reaction R02331 (AT984_12595), as in step 8 of module M00053.
3) dUTP => dUMP. dUTP + H2O <=> dUMP + Diphosphate (R02100, EC 3.6.1.23). Catalysed by dUTP diphosphatase: AT984_10035.
4) dUMP => dTMP. dUMP + 5,10-Methylenetetrahydrofolate <=> Dihydrofolate + dTMP (R02101, EC 2.1.1.45). Catalysed by thymidylate synthase: AT984_08550.
5) dTMP => dTDP. ATP + dTMP <=> ADP + dTDP (R02094, EC 2.7.4.9). Catalysed by dTMP kinase: AT984_08385.
6) dTDP <=> dTTP. ATP + dTDP <=> ADP + dTTP (R02093, EC 2.7.4.6). Catalysed by nucleoside-diphosphate kinase: AT984_12595.

## Guanine ribonucleotide biosynthesis, IMP => GDP,GTP (module M00050, complete in this genome)
1) IMP => Xanthosine 5'-phosphate. IMP + NAD+ + H2O <=> Xanthosine 5'-phosphate + NADH + H+ (R01130, EC 1.1.1.205). Catalysed by IMP dehydrogenase: AT984_11535.
2) Xanthosine 5'-phosphate => GMP. ATP + Xanthosine 5'-phosphate + Ammonia <=> AMP + Diphosphate + GMP (R01230, EC 6.3.5.2). Catalysed by GMP synthase (glutamine-hydrolysing): guaA (AT984_11525). Alternatively: ATP + Xanthosine 5'-phosphate + L-Glutamine + H2O <=> AMP + Diphosphate + GMP + L-Glutamate (R01231, EC 6.3.5.2). Catalysed by GMP synthase (glutamine-hydrolysing): guaA.
3) GMP <=> GDP. ATP + GMP <=> ADP + GDP (R00332, EC 2.7.4.8). Catalysed by guanylate kinase: AT984_05235.
4) GDP <=> GTP. ATP + GDP <=> ADP + GTP (R00330, EC 2.7.4.6). Catalysed by nucleoside-diphosphate kinase: AT984_12595.

## Pyrimidine ribonucleotide biosynthesis, UMP => UDP/UTP,CDP/CTP (module M00052, complete in this genome)
1) UMP <=> UDP. ATP + UMP <=> ADP + UDP (R00158, EC 2.7.4.22). Catalysed by uridylate kinase: AT984_12480.
2) UDP <=> UTP. ATP + UDP <=> ADP + UTP (R00156, EC 2.7.4.6). Catalysed by nucleoside-diphosphate kinase: AT984_12595.
3) UTP => CTP. ATP + UTP + Ammonia <=> ADP + Orthophosphate + CTP (R00571, EC 6.3.4.2). Catalysed by CTP synthase: pyrG (AT984_07435). Alternatively: ATP + UTP + L-Glutamine + H2O <=> ADP + Orthophosphate + CTP + L-Glutamate (R00573, EC 6.3.4.2). Catalysed by CTP synthase: pyrG.
4) CTP <=> CDP. ATP + CDP <=> ADP + CTP (R00570, EC 2.7.4.6). Catalysed by nucleoside-diphosphate kinase: AT984_12595.

## Adenine ribonucleotide degradation, AMP => Urate (module M00958, complete in this genome)
1) AMP => IMP. Reaction R00181.
2) IMP => Inosine. IMP + H2O <=> Inosine + Orthophosphate (R01126, EC 3.1.3.5). Catalysed by 5'-nucleotidase: AT984_12965, AT984_13905, AT984_15115; 5'/3'-nucleotidase: AT984_06635.
3) From the substrate of step 1: AMP => Adenosine. AMP + H2O <=> Adenosine + Orthophosphate (R00183, EC 3.1.3.5). Catalysed by 5'-nucleotidase: AT984_12965, AT984_13905, AT984_15115; 5'/3'-nucleotidase: AT984_06635.
4) Adenosine => Inosine. Adenosine + H2O <=> Inosine + Ammonia (R01560, EC 3.5.4.4). Catalysed by purine-nucleoside/S-methyl-5'-thioadenosine phosphorylase / adenosine deaminase: AT984_03025.
5) Inosine <=> Hypoxanthine. Inosine + Orthophosphate <=> Hypoxanthine + alpha-D-Ribose 1-phosphate (R01863, EC 2.4.2.1). Catalysed by purine-nucleoside phosphorylase: AT984_10060; purine-nucleoside/S-methyl-5'-thioadenosine phosphorylase / adenosine deaminase: AT984_03025.
6) Hypoxanthine => Xanthine. Hypoxanthine + NAD+ + H2O <=> Xanthine + NADH + H+ (R01768, EC 1.17.1.4). Catalysed by xanthine dehydrogenase small subunit: AT984_00900; xanthine dehydrogenase large subunit: AT984_00895.
7) Xanthine => Urate. Xanthine + NAD+ + H2O <=> Urate + NADH + H+ (R02103, EC 1.17.1.4). Catalysed by xanthine dehydrogenase small subunit: AT984_00900; xanthine dehydrogenase large subunit: AT984_00895.

## Adenine ribonucleotide biosynthesis, IMP => ADP,ATP (module M00049, complete in this genome)
1) IMP => N6-(1,2-Dicarboxyethyl)-AMP. GTP + IMP + L-Aspartate <=> GDP + Orthophosphate + N6-(1,2-Dicarboxyethyl)-AMP (R01135, EC 6.3.4.4). Catalysed by adenylosuccinate synthase: AT984_12520.
2) N6-(1,2-Dicarboxyethyl)-AMP => AMP. N6-(1,2-Dicarboxyethyl)-AMP <=> Fumarate + AMP (R01083, EC 4.3.2.2). Catalysed by adenylosuccinate lyase: AT984_16880.
3) AMP <=> ADP. ATP + AMP <=> 2 ADP (R00127, EC 2.7.4.3). Catalysed by adenylate kinase: AT984_11445.
4) ADP <=> ATP. ATP + NDP <=> ADP + Nucleoside triphosphate (R00331, EC 2.7.4.6). Catalysed by nucleoside-diphosphate kinase: AT984_12595.

## Guanine ribonucleotide degradation, GMP => Urate (module M00959, complete in this genome)
1) GMP => Guanosine. GMP + H2O <=> Guanosine + Orthophosphate (R01227, EC 3.1.3.5). Catalysed by 5'-nucleotidase: AT984_12965, AT984_13905, AT984_15115; 5'/3'-nucleotidase: AT984_06635.
2) Guanosine <=> Guanine. Guanosine + Orthophosphate <=> Guanine + alpha-D-Ribose 1-phosphate (R02147, EC 2.4.2.1). Catalysed by purine-nucleoside phosphorylase: AT984_10060; purine-nucleoside/S-methyl-5'-thioadenosine phosphorylase / adenosine deaminase: AT984_03025.
3) Guanine => Xanthine. Guanine + H2O <=> Xanthine + Ammonia (R01676, EC 3.5.4.3). Catalysed by guanine deaminase: AT984_00905.
4) Xanthine => Urate. Reaction R02103 (AT984_00900, AT984_00895), as in step 7 of module M00958.

## Further reactions
AMP => Adenine. AMP + H2O <=> Adenine + D-Ribose 5-phosphate (R00182, EC 3.2.2.4). Catalysed by AMP nucleosidase: AT984_16065.
Adenine <=> AMP. AMP + Diphosphate <=> Adenine + 5-Phospho-alpha-D-ribose 1-diphosphate (R00190, EC 2.4.2.7). Catalysed by adenine phosphoribosyltransferase: AT984_17995.
GMP => IMP. IMP + Ammonia + NADP+ <=> GMP + NADPH + H+ (R01134, EC 1.7.1.7). Catalysed by GMP reductase: AT984_09560.
dGTP => Deoxyguanosine. dGTP + H2O <=> Deoxyguanosine + Triphosphate (R01856, EC 3.1.5.1). Catalysed by dGTPase: AT984_14920.
dGMP => Deoxyguanosine. dGMP + H2O <=> Deoxyguanosine + Orthophosphate (R01968, EC 3.1.3.5). Catalysed by 5'-nucleotidase: AT984_12965, AT984_13905, AT984_15115; 5'/3'-nucleotidase: AT984_06635.
Deoxyguanosine <=> Guanine. Deoxyguanosine + Orthophosphate <=> Guanine + 2-Deoxy-D-ribose 1-phosphate (R01969, EC 2.4.2.1). Catalysed by purine-nucleoside phosphorylase: AT984_10060.
dGMP <=> dGDP. ATP + dGMP <=> ADP + dGDP (R02090, EC 2.7.4.8). Catalysed by guanylate kinase: AT984_05235.
Uracil => UMP. UMP + Diphosphate <=> Uracil + 5-Phospho-alpha-D-ribose 1-diphosphate (R00966, EC 2.4.2.9). Catalysed by uracil phosphoribosyltransferase: upp (AT984_09335); pyrimidine operon attenuation protein / uracil phosphoribosyltransferase: AT984_01845.
UMP => Uridine. UMP + H2O <=> Uridine + Orthophosphate (R00963, EC 3.1.3.5). Catalysed by 5'-nucleotidase: AT984_12965, AT984_13905, AT984_15115; 5'/3'-nucleotidase: AT984_06635.
Uridine => UMP. ATP + Uridine <=> ADP + UMP (R00964, EC 2.7.1.48). Catalysed by uridine kinase: AT984_01020.
Uridine => UMP. GTP + Uridine <=> GDP + UMP (R00968, EC 2.7.1.48). Catalysed by uridine kinase: AT984_01020.
CMP => Cytidine. CMP + H2O <=> Cytidine + Orthophosphate (R00511, EC 3.1.3.5). Catalysed by 5'-nucleotidase: AT984_12965, AT984_13905, AT984_15115; 5'/3'-nucleotidase: AT984_06635.
Cytidine => CMP. ATP + Cytidine <=> ADP + CMP (R00513, EC 2.7.1.48). Catalysed by uridine kinase: AT984_01020.
Cytidine => CMP. GTP + Cytidine <=> GDP + CMP (R00517, EC 2.7.1.48). Catalysed by uridine kinase: AT984_01020.
Cytidine => Uridine. Cytidine + H2O <=> Uridine + Ammonia (R01878, EC 3.5.4.5). Catalysed by cytidine deaminase: AT984_10065.
dUMP => dUDP. ATP + dUMP <=> ADP + dUDP (R02098, EC 2.7.4.9). Catalysed by dTMP kinase: AT984_08385.
dUMP => Deoxyuridine. dUMP + H2O <=> Deoxyuridine + Orthophosphate (R02102, EC 3.1.3.5). Catalysed by 5'-nucleotidase: AT984_12965, AT984_13905, AT984_15115; 5'/3'-nucleotidase: AT984_06635.
Deoxyuridine => dUMP. ATP + Deoxyuridine <=> ADP + dUMP (R02099, EC 2.7.1.21). Catalysed by thymidine kinase: AT984_00115.
dCMP => Deoxycytidine. dCMP + H2O <=> Deoxycytidine + Orthophosphate (R01664, EC 3.1.3.5). Catalysed by 5'-nucleotidase: AT984_12965, AT984_13905, AT984_15115; 5'/3'-nucleotidase: AT984_06635.
Deoxycytidine => Deoxyuridine. Deoxycytidine + H2O <=> Deoxyuridine + Ammonia (R02485, EC 3.5.4.5). Catalysed by cytidine deaminase: AT984_10065.
dCTP => dUTP. dCTP + H2O <=> dUTP + Ammonia (R02325, EC 3.5.4.13). Catalysed by dCTP deaminase: dcd (AT984_05065).
dTMP => Thymidine. dTMP + H2O <=> Thymidine + Orthophosphate (R01569, EC 3.1.3.5). Catalysed by 5'-nucleotidase: AT984_12965, AT984_13905, AT984_15115; 5'/3'-nucleotidase: AT984_06635.
Thymidine => dTMP. ATP + Thymidine <=> ADP + dTMP (R01567, EC 2.7.1.21). Catalysed by thymidine kinase: AT984_00115.
dTTP => dTMP. dTTP + H2O <=> dTMP + Diphosphate (R11323, EC 3.6.1.-). Catalysed by nucleoside triphosphate pyrophosphatase: AT984_04960.
Adenosine <=> Adenine. Adenosine + Orthophosphate <=> Adenine + alpha-D-Ribose 1-phosphate (R01561, EC 2.4.2.1). Catalysed by purine-nucleoside phosphorylase: AT984_10060; purine-nucleoside/S-methyl-5'-thioadenosine phosphorylase / adenosine deaminase: AT984_03025.
Xanthosine 5'-phosphate => Xanthosine. Xanthosine 5'-phosphate + H2O <=> Xanthosine + Orthophosphate (R02719, EC 3.1.3.5). Catalysed by 5'-nucleotidase: AT984_12965, AT984_13905, AT984_15115; 5'/3'-nucleotidase: AT984_06635.
Xanthosine <=> Xanthine. Xanthosine + Orthophosphate <=> Xanthine + alpha-D-Ribose 1-phosphate (R02297, EC 2.4.2.1). Catalysed by purine-nucleoside phosphorylase: AT984_10060.
UTP => UMP. UTP + H2O <=> UMP + Diphosphate (R00662, EC 3.6.1.-). Catalysed by nucleoside triphosphate pyrophosphatase: AT984_04960; UTP pyrophosphatase: AT984_04865.
CTP => CMP. CTP + H2O <=> CMP + Diphosphate (R00515, EC 3.6.1.-). Catalysed by nucleoside triphosphate pyrophosphatase: AT984_04960.
XTP => Xanthosine 5'-phosphate. XTP + H2O <=> Xanthosine 5'-phosphate + Diphosphate (R02720, EC 3.6.1.66). Catalysed by XTP/dITP diphosphohydrolase: AT984_10685.
dIDP <=> dITP. ATP + dIDP <=> ADP + dITP (R03530, EC 2.7.4.6). Catalysed by nucleoside-diphosphate kinase: AT984_12595.
dITP => 2'-Deoxyinosine 5'-phosphate. dITP + H2O <=> 2'-Deoxyinosine 5'-phosphate + Diphosphate (R03531, EC 3.6.1.66). Catalysed by XTP/dITP diphosphohydrolase: AT984_10685.
2'-Deoxyinosine 5'-phosphate => Deoxyinosine. 2'-Deoxyinosine 5'-phosphate + H2O <=> Deoxyinosine + Orthophosphate (R12958, EC 3.1.3.5). Catalysed by 5'-nucleotidase: AT984_12965, AT984_13905, AT984_15115; 5'/3'-nucleotidase: AT984_06635.
Deoxyinosine <=> Hypoxanthine. Deoxyinosine + Orthophosphate <=> Hypoxanthine + 2-Deoxy-D-ribose 1-phosphate (R02748, EC 2.4.2.1). Catalysed by purine-nucleoside phosphorylase: AT984_10060.
IDP <=> ITP. ATP + IDP <=> ADP + ITP (R00722, EC 2.7.4.6). Catalysed by nucleoside-diphosphate kinase: AT984_12595.
dAMP <=> dADP. ATP + dAMP <=> ADP + dADP (R01547, EC 2.7.4.3). Catalysed by adenylate kinase: AT984_11445.
dAMP => Deoxyadenosine. dAMP + H2O <=> Deoxyadenosine + Orthophosphate (R02088, EC 3.1.3.5). Catalysed by 5'-nucleotidase: AT984_12965, AT984_13905, AT984_15115; 5'/3'-nucleotidase: AT984_06635.
Deoxyadenosine <=> Adenine. Deoxyadenosine + Orthophosphate <=> Adenine + 2-Deoxy-D-ribose 1-phosphate (R02557, EC 2.4.2.1). Catalysed by purine-nucleoside phosphorylase: AT984_10060.

## Modules complete in this genome
Adenine ribonucleotide biosynthesis, IMP => ADP,ATP (M00049)
Guanine ribonucleotide biosynthesis, IMP => GDP,GTP (M00050)
Pyrimidine ribonucleotide biosynthesis, UMP => UDP/UTP,CDP/CTP (M00052)
Deoxyribonucleotide biosynthesis, ADP/GDP/CDP/UDP => dATP/dGTP/dCTP/dUTP (M00053)
Pyrimidine deoxyribonucleotide biosynthesis, UDP => dTTP (M00938)
Guanine ribonucleotide degradation, GMP => Urate (M00959)
Adenine ribonucleotide degradation, AMP => Urate (M00958)
